Biosynthesis of secondary metabolites - Malaciobacter halophilus (part 2 of 2)
KEGG pathway ahs01110
Organism: Malaciobacter halophilus (Prokaryotes > Bacteria > Campylobacterota > Malaciobacter)
Projected from a reference pathway through KEGG orthologs, so not all of it need apply to this organism.

Further reactions:
trans,trans-Farnesyl diphosphate <=> all-trans-Octaprenyl diphosphate. trans,trans-Farnesyl diphosphate + 5 Isopentenyl diphosphate <=> all-trans-Octaprenyl diphosphate + 5 Diphosphate (R09248, EC 2.5.1.90). Catalysed by octaprenyl-diphosphate synthase: ispB (AHALO_0448).
Acyl-carrier protein + Malonyl-CoA <=> Malonyl-[acyl-carrier protein]. Malonyl-CoA + Acyl-carrier protein <=> CoA + Malonyl-[acyl-carrier protein] (R01626, EC 2.3.1.39). Catalysed by [acyl-carrier-protein] S-malonyltransferase: fabD (AHALO_1958).
Acetyl-CoA <=> Malonyl-CoA. ATP + Acetyl-CoA + HCO3- <=> ADP + Orthophosphate + Malonyl-CoA (R00742, EC 6.4.1.2). Catalysed by acetyl-CoA carboxylase, biotin carboxylase subunit: accC (AHALO_0068); acetyl-CoA carboxylase carboxyl transferase subunit alpha: accA (AHALO_0327); acetyl-CoA carboxylase carboxyl transferase subunit beta: accD (AHALO_0526); acetyl-CoA carboxylase biotin carboxyl carrier protein: accB (AHALO_0069).
Acetate <=> Acetyl-CoA. ATP + Acetate + CoA <=> AMP + Diphosphate + Acetyl-CoA (R00235, EC 6.2.1.1). Catalysed by acetyl-CoA synthetase: AHALO_1281.
Acetaldehyde <=> Acetate. Acetaldehyde + NADP+ + H2O <=> Acetate + NADPH + H+ (R00711, EC 1.2.1.-). Catalysed by aldehyde dehydrogenase: aldB (AHALO_2365).
Malonyl-CoA <=> Dodecanoyl-[acyl-carrier protein]. Malonyl-CoA + Acetyl-CoA <=> Dodecanoyl-[acyl-carrier protein] (R11671). Catalysed by 3-oxoacyl-[acyl-carrier protein] reductase: fabG (AHALO_0330), AHALO_0721; enoyl-[acyl-carrier protein] reductase I: fabI (AHALO_0263); [acyl-carrier-protein] S-malonyltransferase: fabD.
L-Aspartate <=> Oxaloacetate. L-Aspartate + 2-Oxoglutarate <=> Oxaloacetate + L-Glutamate (R00355, EC 2.6.1.1). Catalysed by aspartate aminotransferase: aspB.
Oxaloacetate <=> Phosphoenolpyruvate. ATP + Oxaloacetate <=> ADP + Phosphoenolpyruvate + CO2 (R00341, EC 4.1.1.49). Catalysed by phosphoenolpyruvate carboxykinase (ATP): pckA (AHALO_1370).
Pyruvate <=> Phosphoenolpyruvate. ATP + Pyruvate <=> ADP + Phosphoenolpyruvate (R00200, EC 2.7.1.40). Catalysed by pyruvate kinase: pykF (AHALO_2362), AHALO_2564.
Pyruvate <=> Acetyl-CoA. Pyruvate + CoA + NAD+ <=> Acetyl-CoA + CO2 + NADH + H+ (R00209, EC 1.2.1.104). Catalysed by pyruvate dehydrogenase E1 component: aceE (AHALO_1735); dihydrolipoyl dehydrogenase: lpdA; pyruvate dehydrogenase E2 component (dihydrolipoyllysine-residue acetyltransferase): aceF (AHALO_1734).
Pyruvate <=> Acetyl-CoA. 2 Reduced ferredoxin + Acetyl-CoA + CO2 + 2 H+ <=> 2 Oxidized ferredoxin + Pyruvate + CoA (R01196, EC 1.2.7.1, 1.2.7.11). Catalysed by 2-oxoglutarate/2-oxoacid ferredoxin oxidoreductase subunit alpha: oorA (AHALO_1792); 2-oxoglutarate/2-oxoacid ferredoxin oxidoreductase subunit beta: oorB (AHALO_1793); pyruvate-ferredoxin/flavodoxin oxidoreductase: por (AHALO_0171).
4-Coumarate <=> 4-Hydroxystyrene. 4-Coumarate <=> 4-Hydroxystyrene + CO2 (R02952, EC 4.1.1.102). Catalysed by flavin prenyltransferase: ubiX.
L-Tyrosine <=> 3-(4-Hydroxyphenyl)pyruvate. L-Tyrosine + 2-Oxoglutarate <=> 3-(4-Hydroxyphenyl)pyruvate + L-Glutamate (R00734, EC 2.6.1.1, 2.6.1.9). Catalysed by aspartate aminotransferase: aspB; histidinol-phosphate aminotransferase: hisC.
Dimethylallyl diphosphate <=> tRNA containing 6-isopentenyladenosine. Dimethylallyl diphosphate + tRNA adenine <=> Diphosphate + tRNA containing 6-isopentenyladenosine (R01122, EC 2.5.1.75). Catalysed by tRNA dimethylallyltransferase: miaA (AHALO_0113).
Dimethylallyl diphosphate <=> 1-Hydroxy-2-methyl-2-butenyl 4-diphosphate. Dimethylallyl diphosphate + 2 Oxidized ferredoxin + H2O <=> 1-Hydroxy-2-methyl-2-butenyl 4-diphosphate + 2 Reduced ferredoxin + 2 H+ (R08210, EC 1.17.7.4). Catalysed by 4-hydroxy-3-methylbut-2-en-1-yl diphosphate reductase: ispH.
Chorismate <=> 3-[(1-Carboxyvinyl)oxy]benzoate. Chorismate <=> 3-[(1-Carboxyvinyl)oxy]benzoate + H2O (R10666, EC 4.2.1.151). Catalysed by chorismate dehydratase: mqnA2 (AHALO_2239).
3-[(1-Carboxyvinyl)oxy]benzoate <=> 6-Amino-6-deoxyfutalosine. S-Adenosyl-L-methionine + 3-[(1-Carboxyvinyl)oxy]benzoate + H2O <=> 6-Amino-6-deoxyfutalosine + L-Methionine + HCO3- (R10667, EC 2.5.1.120). Catalysed by aminodeoxyfutalosine synthase: AHALO_2376.
6-Amino-6-deoxyfutalosine <=> Dehypoxanthine futalosine. 6-Amino-6-deoxyfutalosine + H2O <=> Dehypoxanthine futalosine + Adenine (R10668, EC 3.2.2.30). Catalysed by adenosylhomocysteine/aminodeoxyfutalosine nucleosidase: pfs (AHALO_1957).
Dehypoxanthine futalosine <=> Cyclic dehypoxanthine futalosine. Dehypoxanthine futalosine + S-Adenosyl-L-methionine <=> Cyclic dehypoxanthine futalosine + 5'-Deoxyadenosine + L-Methionine (R08588, EC 1.21.98.1). Catalysed by cyclic dehypoxanthinyl futalosine synthase: mqnC (AHALO_1385).
Cyclic dehypoxanthine futalosine <=> 1,4-Dihydroxy-6-naphthoate. Cyclic dehypoxanthine futalosine <=> 1,4-Dihydroxy-6-naphthoate + Glycerone (R08589, EC 4.1.99.29). Catalysed by 5,8-dihydroxy-2-naphthoate synthase: mqnD (AHALO_2582).
Menaquinone <=> Menaquinol. Menaquinone + H+ + NADH <=> Menaquinol + NAD+ (R02964, EC 1.6.5.2). Catalysed by NAD(P)H dehydrogenase (quinone): AHALO_2528.
6-Amino-6-deoxyfutalosine <=> Futalosine. 6-Amino-6-deoxyfutalosine + H2O <=> Futalosine + Ammonia (R10695, EC 3.5.4.40). Catalysed by aminodeoxyfutalosine deaminase: AHALO_0561.
Phylloquinol <=> Phylloquinone. Phylloquinone + NADH + H+ <=> Phylloquinol + NAD+ (R03816, EC 1.6.5.2). Catalysed by NAD(P)H dehydrogenase (quinone): AHALO_2528.
2-Oxoglutarate <=> Succinyl-CoA. 2 Reduced ferredoxin + Succinyl-CoA + CO2 + 2 H+ <=> 2 Oxidized ferredoxin + 2-Oxoglutarate + CoA (R01197, EC 1.2.7.11, 1.2.7.3). Catalysed by 2-oxoglutarate/2-oxoacid ferredoxin oxidoreductase subunit alpha: oorA; 2-oxoglutarate/2-oxoacid ferredoxin oxidoreductase subunit beta: oorB; 2-oxoglutarate ferredoxin oxidoreductase subunit delta: oorD (AHALO_1791); 2-oxoglutarate ferredoxin oxidoreductase subunit gamma: oorC (AHALO_1794).
2-Oxoglutarate <=> Succinyl-CoA. 2-Oxoglutarate + CoA + NAD+ <=> Succinyl-CoA + CO2 + NADH + H+ (R08549, EC 1.2.1.105). Catalysed by dihydrolipoyl dehydrogenase: lpdA.
L-Glutamate <=> 2-Oxoglutarate. 2 L-Glutamate + NADP+ <=> L-Glutamine + 2-Oxoglutarate + NADPH + H+ (R00114, EC 1.4.1.13). Catalysed by glutamate synthase (NADPH) large chain: gltB (AHALO_1890); glutamate synthase (NADPH) small chain: AHALO_0024, gltD (AHALO_1889).
L-Glutamate <=> L-Glutamyl 5-phosphate. ATP + L-Glutamate <=> ADP + L-Glutamyl 5-phosphate (R00239, EC 2.7.2.11). Catalysed by glutamate 5-kinase: proB (AHALO_1979).
L-Glutamate <=> N-Acetyl-L-glutamate. Acetyl-CoA + L-Glutamate <=> CoA + N-Acetyl-L-glutamate (R00259, EC 2.3.1.1). Catalysed by amino-acid N-acetyltransferase: AHALO_1620; glutamate N-acetyltransferase / amino-acid N-acetyltransferase: argJ (AHALO_1862).
N-Acetyl-L-glutamate <=> N-Acetyl-L-glutamate 5-phosphate. ATP + N-Acetyl-L-glutamate <=> ADP + N-Acetyl-L-glutamate 5-phosphate (R02649, EC 2.7.2.8). Catalysed by acetylglutamate kinase: argB (AHALO_0343).
L-Glutamate + L-Aspartate 4-semialdehyde <=> 2-Oxoglutarate + L-2,4-Diaminobutanoate (R06977, EC 2.6.1.76). Catalysed by diaminobutyrate-2-oxoglutarate transaminase: ectB (AHALO_1553), gabT (AHALO_1643).
Uroporphyrinogen I <=> Coproporphyrinogen I. Uroporphyrinogen I <=> Coproporphyrinogen I + 4 CO2 (R04972, EC 4.1.1.37). Catalysed by uroporphyrinogen decarboxylase: hemE.
Heme <=> Biliverdin-IX-delta. Heme + 3 Reduced acceptor + 3 Oxygen <=> Biliverdin-IX-delta + CO + Fe2+ + 3 Acceptor + 3 H2O (R11816, EC 1.14.99.58). Catalysed by heme oxygenase (biliverdin-IX-beta and delta-forming): AHALO_1651.
3-Phospho-D-glycerate <=> 3-Phospho-D-glyceroyl phosphate. ATP + 3-Phospho-D-glycerate <=> ADP + 3-Phospho-D-glyceroyl phosphate (R01512, EC 2.7.2.3). Catalysed by phosphoglycerate kinase: pgk (AHALO_0261).
3-Phospho-D-glycerate <=> 3-Phosphonooxypyruvate. 3-Phospho-D-glycerate + NAD+ <=> 3-Phosphonooxypyruvate + NADH + H+ (R01513, EC 1.1.1.95). Catalysed by D-3-phosphoglycerate dehydrogenase / 2-oxoglutarate reductase: serA (AHALO_0320).
L-Serine <=> Pyruvate. L-Serine <=> Pyruvate + Ammonia (R00220, EC 4.3.1.19). Catalysed by threonine dehydratase: ilvA (AHALO_0351).
L-Serine <=> O-Phospho-L-serine. O-Phospho-L-serine + H2O <=> L-Serine + Orthophosphate (R00582, EC 3.1.3.3). Catalysed by phosphoserine phosphatase: serB (AHALO_2411).
L-Cystathionine <=> L-Homocysteine. L-Cystathionine + H2O <=> L-Homocysteine + Ammonia + Pyruvate (R01286, EC 4.4.1.13). Catalysed by cysteine-S-conjugate beta-lyase: metC (AHALO_0731); cysteine-S-conjugate beta-lyase: AHALO_2277.
L-Homocysteine <=> L-Methionine. 5-Methyltetrahydrofolate + L-Homocysteine <=> Tetrahydrofolate + L-Methionine (R00946, EC 2.1.1.13). Catalysed by 5-methyltetrahydrofolate--homocysteine methyltransferase: metH (AHALO_0162).
2-(2'-Methylthio)ethylmalic acid <=> 3-(2'-Methylthio)ethylmalic acid (R08620, EC 4.2.1.170). Catalysed by 3-isopropylmalate/(R)-2-methylmalate dehydratase large subunit: leuC.
2-Oxo-5-methylthiopentanoic acid <=> Homomethionine. 2-Oxo-5-methylthiopentanoic acid + L-Amino acid <=> Homomethionine + 2-Oxo acid (R08622, EC 2.6.1.-). Catalysed by branched-chain amino acid aminotransferase: ilvE.
L-Homocysteine <=> L-Methionine. 5-Methyltetrahydropteroyltri-L-glutamate + L-Homocysteine <=> Tetrahydropteroyltri-L-glutamate + L-Methionine (R04405, EC 2.1.1.14). Catalysed by 5-methyltetrahydropteroyltriglutamate--homocysteine methyltransferase: metE (AHALO_1731).
D-Glycerate <=> 2-Phospho-D-glycerate. D-Glycerate + ATP <=> 2-Phospho-D-glycerate + ADP (R08572, EC 2.7.1.165). Catalysed by glycerate 2-kinase: glxK (AHALO_2297).
2-Phospho-D-glycerate <=> Phosphoenolpyruvate. 2-Phospho-D-glycerate <=> Phosphoenolpyruvate + H2O (R00658, EC 4.2.1.11). Catalysed by enolase 1/2/3: eno (AHALO_2574).
2-Phospho-D-glycerate <=> 3-Phospho-D-glycerate (R01518, EC 5.4.2.12). Catalysed by 2,3-bisphosphoglycerate-independent phosphoglycerate mutase: pgm (AHALO_2230).
Ammonia <=> L-Glutamine. L-Glutamine + H2O <=> L-Glutamate + Ammonia (R00256, EC 3.5.1.2, 6.3.5.5). Catalysed by glutaminase: glsA (AHALO_2713); carbamoyl-phosphate synthase large subunit: carB; carbamoyl-phosphate synthase small subunit: carA; phosphoribosylformylglycinamidine synthase subunit PurQ / glutaminase: purQ (AHALO_0252).
L-Proline <=> (S)-1-Pyrroline-5-carboxylate. L-Proline + NAD+ <=> (S)-1-Pyrroline-5-carboxylate + NADH + H+ (R01248, EC 1.5.1.2). Catalysed by pyrroline-5-carboxylate reductase: proC (AHALO_0666).
L-Proline <=> (S)-1-Pyrroline-5-carboxylate. L-Proline + NADP+ <=> (S)-1-Pyrroline-5-carboxylate + NADPH + H+ (R01251, EC 1.5.1.2). Catalysed by pyrroline-5-carboxylate reductase: proC.
L-Proline <=> (S)-1-Pyrroline-5-carboxylate. L-Proline + Quinone <=> (S)-1-Pyrroline-5-carboxylate + Hydroquinone (R01253, EC 1.5.5.2). Catalysed by RHH-type transcriptional regulator, proline utilization regulon repressor / proline dehydrogenase / delta 1-pyrroline-5-carboxylate dehydrogenase: putA (AHALO_1453).
CDP-diacylglycerol <=> Phosphatidylserine. CDP-diacylglycerol + L-Serine <=> CMP + Phosphatidylserine (R01800, EC 2.7.8.8). Catalysed by CDP-diacylglycerol---serine O-phosphatidyltransferase: pssA (AHALO_1440).
Phosphatidylserine <=> Phosphatidylethanolamine. Phosphatidylserine <=> Phosphatidylethanolamine + CO2 (R02055, EC 4.1.1.65). Catalysed by phosphatidylserine decarboxylase: psd (AHALO_2514).
Phosphatidate <=> CDP-diacylglycerol. CTP + Phosphatidate <=> Diphosphate + CDP-diacylglycerol (R01799, EC 2.7.7.41). Catalysed by phosphatidate cytidylyltransferase: cdsA (AHALO_0215).
Phosphatidate <=> 1-Acyl-sn-glycerol 3-phosphate. Phosphatidate + CoA <=> 1-Acyl-sn-glycerol 3-phosphate + Acyl-CoA (R02241, EC 2.3.1.51). Catalysed by 1-acyl-sn-glycerol-3-phosphate acyltransferase: plsC (AHALO_0254), AHALO_1707.
1,2-Diacyl-sn-glycerol <=> Phosphatidate. ATP + 1,2-Diacyl-sn-glycerol <=> ADP + Phosphatidate (R02240, EC 2.7.1.107). Catalysed by diacylglycerol kinase (ATP): dgkA (AHALO_1883).
Phosphatidylcholine <=> (9Z,12Z,15Z)-Octadecatrienoic acid. Phosphatidylcholine + H2O <=> 1-Acyl-sn-glycero-3-phosphocholine + (9Z,12Z,15Z)-Octadecatrienoic acid (R07859, EC 3.1.1.4). Catalysed by phospholipase A1/A2: pldA (AHALO_1808).
Phosphatidylcholine <=> (9Z,12Z,15Z)-Octadecatrienoic acid. Phosphatidylcholine + H2O <=> 2-Acyl-sn-glycero-3-phosphocholine + (9Z,12Z,15Z)-Octadecatrienoic acid (R07860, EC 3.1.1.32). Catalysed by phospholipase A1/A2: pldA.
ADP <=> ATP. ATP + NDP <=> ADP + Nucleoside triphosphate (R00331, EC 2.7.4.6). Catalysed by nucleoside-diphosphate kinase: ndk (AHALO_2345).
L-Glutamate 5-semialdehyde <=> L-Glutamyl 5-phosphate. L-Glutamate 5-semialdehyde + Orthophosphate + NADP+ <=> L-Glutamyl 5-phosphate + NADPH + H+ (R03313, EC 1.2.1.41). Catalysed by glutamate-5-semialdehyde dehydrogenase: proA (AHALO_0039).
N-Acetyl-L-glutamate 5-semialdehyde <=> N-Acetyl-L-glutamate 5-phosphate. N-Acetyl-L-glutamate 5-semialdehyde + Orthophosphate + NADP+ <=> N-Acetyl-L-glutamate 5-phosphate + NADPH + H+ (R03443, EC 1.2.1.38). Catalysed by N-acetyl-gamma-glutamyl-phosphate reductase: argC (AHALO_0760).
S-Adenosylmethioninamine + Putrescine <=> Spermidine. S-Adenosylmethioninamine + Putrescine <=> 5'-Methylthioadenosine + Spermidine (R01920, EC 2.5.1.16). Catalysed by spermidine synthase: speE (AHALO_0139).
sn-Glycerol 3-phosphate <=> Glycerone phosphate. sn-Glycerol 3-phosphate + NAD+ <=> Glycerone phosphate + NADH + H+ (R00842, EC 1.1.1.94). Catalysed by glycerol-3-phosphate dehydrogenase (NAD(P)+): gpsA (AHALO_0083).
sn-Glycerol 3-phosphate <=> Glycerone phosphate. sn-Glycerol 3-phosphate + NADP+ <=> Glycerone phosphate + NADPH + H+ (R00844, EC 1.1.1.94). Catalysed by glycerol-3-phosphate dehydrogenase (NAD(P)+): gpsA.
sn-Glycerol 3-phosphate <=> 1-Acyl-sn-glycerol 3-phosphate. Acyl phosphate + sn-Glycerol 3-phosphate <=> 1-Acyl-sn-glycerol 3-phosphate + Orthophosphate (R12241, EC 2.3.1.275). Catalysed by acyl phosphate:glycerol-3-phosphate acyltransferase: plsY (AHALO_0306).
D-Ribulose 5-phosphate <=> D-Xylulose 5-phosphate (R01529, EC 5.1.3.1). Catalysed by ribulose-phosphate 3-epimerase: rpe (AHALO_1801).
2-Polyprenyl-6-methoxy-1,4-benzoquinone <=> 2-Polyprenyl-3-methyl-6-methoxy-1,4-benzoquinone. 2-Polyprenyl-6-methoxy-1,4-benzoquinone + S-Adenosyl-L-methionine <=> 2-Polyprenyl-3-methyl-6-methoxy-1,4-benzoquinone + S-Adenosyl-L-homocysteine (R08774). Catalysed by demethylmenaquinone methyltransferase / 2-methoxy-6-polyprenyl-1,4-benzoquinol methylase: ubiE.
D-Fructose 1,6-bisphosphate <=> Glycerone phosphate + D-Glyceraldehyde 3-phosphate (R01068, EC 4.1.2.13). Catalysed by fructose-bisphosphate aldolase, class II: fbaA (AHALO_0440).
D-Glyceraldehyde 3-phosphate <=> Glycerone phosphate (R01015, EC 5.3.1.1). Catalysed by triosephosphate isomerase (TIM): tpiA (AHALO_0262).
D-Glyceraldehyde 3-phosphate <=> 3-Phospho-D-glyceroyl phosphate. D-Glyceraldehyde 3-phosphate + Orthophosphate + NAD+ <=> 3-Phospho-D-glyceroyl phosphate + NADH + H+ (R01061, EC 1.2.1.12). Catalysed by glyceraldehyde 3-phosphate dehydrogenase (phosphorylating): gapA (AHALO_0260).
D-Glyceraldehyde 3-phosphate + D-Fructose 6-phosphate <=> D-Erythrose 4-phosphate + D-Xylulose 5-phosphate. D-Fructose 6-phosphate + D-Glyceraldehyde 3-phosphate <=> D-Erythrose 4-phosphate + D-Xylulose 5-phosphate (R01067, EC 2.2.1.1). Catalysed by transketolase: tkt (AHALO_2470), AHALO_2567, AHALO_2568.
D-Glyceraldehyde 3-phosphate + Sedoheptulose 7-phosphate <=> D-Xylulose 5-phosphate + D-Ribose 5-phosphate. Sedoheptulose 7-phosphate + D-Glyceraldehyde 3-phosphate <=> D-Ribose 5-phosphate + D-Xylulose 5-phosphate (R01641, EC 2.2.1.1). Catalysed by transketolase: tkt, AHALO_2567, AHALO_2568.
D-Ribose 5-phosphate <=> 5-Phospho-alpha-D-ribose 1-diphosphate. ATP + D-Ribose 5-phosphate <=> AMP + 5-Phospho-alpha-D-ribose 1-diphosphate (R01049, EC 2.7.6.1). Catalysed by ribose-phosphate pyrophosphokinase: prs (AHALO_0555).
D-Ribose 5-phosphate <=> D-Ribulose 5-phosphate (R01056, EC 5.3.1.6). Catalysed by ribose 5-phosphate isomerase B: rpiB (AHALO_0772).
D-Glyceraldehyde 3-phosphate + Sedoheptulose 7-phosphate <=> D-Erythrose 4-phosphate + D-Fructose 6-phosphate. Sedoheptulose 7-phosphate + D-Glyceraldehyde 3-phosphate <=> D-Erythrose 4-phosphate + D-Fructose 6-phosphate (R08575, EC 2.2.1.2). Catalysed by transaldolase: tal (AHALO_2410).
D-Fructose 6-phosphate <=> D-Fructose 1,6-bisphosphate. D-Fructose 1,6-bisphosphate + H2O <=> D-Fructose 6-phosphate + Orthophosphate (R00762, EC 3.1.3.11). Catalysed by fructose-1,6-bisphosphatase I: fbp (AHALO_1378).
L-2-Aminoadipate <=> 2-Oxoadipate. L-2-Aminoadipate + 2-Oxoglutarate <=> 2-Oxoadipate + L-Glutamate (R01939, EC 2.6.1.39). Catalysed by 2-aminoadipate transaminase: AHALO_1833.
2-Oxoadipate <=> Glutaryl-CoA. 2-Oxoadipate + CoA + NAD+ <=> Glutaryl-CoA + CO2 + NADH + H+ (R01933, EC 1.2.1.-). Catalysed by dihydrolipoyl dehydrogenase: lpdA.
Indole <=> L-Tryptophan. L-Serine + Indole <=> L-Tryptophan + H2O (R00674, EC 4.2.1.20). Catalysed by tryptophan synthase alpha chain: trpA; tryptophan synthase beta chain: trpB1, trpB2.
L-Arginine <=> Agmatine. L-Arginine <=> Agmatine + CO2 (R00566, EC 4.1.1.19). Catalysed by arginine decarboxylase: speA (AHALO_1638).
Agmatine <=> Putrescine. Agmatine + H2O <=> Putrescine + Urea (R01157, EC 3.5.3.11). Catalysed by agmatinase: speB (AHALO_0927).
Agmatine <=> N1-[(S)-3-amino-3-carboxypropyl]agmatine. N1-[(S)-3-amino-3-carboxypropyl]agmatine + NADP+ + H2O <=> Agmatine + L-Aspartate 4-semialdehyde + NADPH + H+ (R13291, EC 1.5.1.55). Catalysed by carboxyaminopropylagmatine dehydrogenase: AHALO_2057.
N1-[(S)-3-amino-3-carboxypropyl]agmatine <=> N1-(3-Aminopropyl)agmatine. N1-[(S)-3-amino-3-carboxypropyl]agmatine <=> N1-(3-Aminopropyl)agmatine + CO2 (R13284, EC 4.1.1.127). Catalysed by carboxyaminopropylagmatine decarboxylase: nspC (AHALO_2055).
Prephenate <=> 3-(4-Hydroxyphenyl)pyruvate. Prephenate + NAD+ <=> 3-(4-Hydroxyphenyl)pyruvate + CO2 + NADH + H+ (R01728, EC 1.3.1.12). Catalysed by prephenate dehydrogenase: tyrA (AHALO_1387).
Isocitrate <=> Oxalosuccinate. Isocitrate + NADP+ <=> Oxalosuccinate + NADPH + H+ (R01899, EC 1.1.1.42). Catalysed by isocitrate dehydrogenase: icd (AHALO_1594).
Oxalosuccinate <=> 2-Oxoglutarate. Oxalosuccinate <=> 2-Oxoglutarate + CO2 (R00268, EC 1.1.1.42). Catalysed by isocitrate dehydrogenase: icd.
(S)-Malate <=> Oxaloacetate. (S)-Malate + Quinone <=> Oxaloacetate + Hydroquinone (R00361, EC 1.1.5.4). Catalysed by malate dehydrogenase (quinone): mqo (AHALO_0589).
(S)-Malate <=> Fumarate. (S)-Malate <=> Fumarate + H2O (R01082, EC 4.2.1.2). Catalysed by fumarate hydratase, class I: fumA (AHALO_1278); fumarate hydratase, class II: fumC (AHALO_1276).
D-Glucose 1-phosphate <=> alpha-D-Glucose 6-phosphate (R00959, EC 5.4.2.2). Catalysed by phosphomannomutase / phosphoglucomutase: AHALO_0029.
alpha-D-Glucose 6-phosphate <=> beta-D-Glucose 6-phosphate (R02739, EC 5.3.1.9). Catalysed by glucose-6-phosphate isomerase: pgi (AHALO_0798).
alpha-D-Glucose 6-phosphate <=> beta-D-Fructose 6-phosphate (R02740, EC 5.3.1.9). Catalysed by glucose-6-phosphate isomerase: pgi.
alpha-D-Glucose 6-phosphate <=> D-Fructose 6-phosphate (R13199, EC 5.3.1.9). Catalysed by glucose-6-phosphate isomerase: pgi.
D-Glucose 1-phosphate <=> D-Glucose 6-phosphate (R08639, EC 5.4.2.2). Catalysed by phosphomannomutase / phosphoglucomutase: AHALO_0029.
D-Glucose 6-phosphate <=> D-Fructose 6-phosphate (R00771, EC 5.3.1.9). Catalysed by glucose-6-phosphate isomerase: pgi.
1D-myo-Inositol 3-phosphate <=> myo-Inositol. 1D-myo-Inositol 3-phosphate + H2O <=> myo-Inositol + Orthophosphate (R01187, EC 3.1.3.25). Catalysed by myo-inositol-1(or 4)-monophosphatase: suhB (AHALO_0523), AHALO_1888.
L-Homoserine <=> O-Succinyl-L-homoserine. Succinyl-CoA + L-Homoserine <=> CoA + O-Succinyl-L-homoserine (R01777, EC 2.3.1.46). Catalysed by homoserine O-acetyltransferase/O-succinyltransferase: metX (AHALO_1169).
O-Succinyl-L-homoserine <=> Succinate + L-Cystathionine. O-Succinyl-L-homoserine + L-Cysteine <=> L-Cystathionine + Succinate (R03260, EC 2.5.1.48). Catalysed by cystathionine gamma-synthase: AHALO_0730.
Succinate <=> Succinyl-CoA. ATP + Succinate + CoA <=> ADP + Orthophosphate + Succinyl-CoA (R00405, EC 6.2.1.5). Catalysed by succinyl-CoA synthetase alpha subunit: sucD (AHALO_2306); succinyl-CoA synthetase beta subunit: sucC (AHALO_2305).
Succinate <=> Fumarate. Quinone + Succinate <=> Hydroquinone + Fumarate (R02164, EC 1.3.5.1). Catalysed by succinate dehydrogenase flavoprotein subunit: frdA1 (AHALO_2293), frdA2 (AHALO_2460); succinate dehydrogenase iron-sulfur subunit: frdB1 (AHALO_2294), frdB2 (AHALO_2459); succinate dehydrogenase subunit C: frdC1 (AHALO_2292), frdC2 (AHALO_2461).
L-Threonine <=> 2-Oxobutanoate. L-Threonine <=> 2-Oxobutanoate + Ammonia (R00996, EC 4.3.1.19). Catalysed by threonine dehydratase: ilvA.
Fe-coproporphyrin III <=> Coproporphyrin III. Fe-coproporphyrin III + 2 H+ <=> Coproporphyrin III + Fe2+ (R11329, EC 4.99.1.9). Catalysed by protoporphyrin/coproporphyrin ferrochelatase: hemH1, hemH2.
Aminofructose 6-phosphate <=> Iminoerythrose 4-phosphate. Aminofructose 6-phosphate + D-Ribose 5-phosphate <=> Iminoerythrose 4-phosphate + Sedoheptulose 7-phosphate (R06590, EC 2.2.1.1). Catalysed by transketolase: tkt, AHALO_2567, AHALO_2568.
AMP <=> ADP. ATP + AMP <=> 2 ADP (R00127, EC 2.7.4.3). Catalysed by adenylate kinase: adk (AHALO_0896).
IMP <=> 1-(5'-Phosphoribosyl)-5-formamido-4-imidazolecarboxamide. IMP + H2O <=> 1-(5'-Phosphoribosyl)-5-formamido-4-imidazolecarboxamide (R01127, EC 3.5.4.10). Catalysed by phosphoribosylaminoimidazolecarboxamide formyltransferase / IMP cyclohydrolase: purH (AHALO_2020).
IMP <=> Xanthosine 5'-phosphate. IMP + NAD+ + H2O <=> Xanthosine 5'-phosphate + NADH + H+ (R01130, EC 1.1.1.205). Catalysed by IMP dehydrogenase: guaB (AHALO_1159).
Xanthosine 5'-phosphate <=> Xanthine. Xanthosine 5'-phosphate + Diphosphate <=> Xanthine + 5-Phospho-alpha-D-ribose 1-diphosphate (R02142, EC 2.4.2.22). Catalysed by xanthine phosphoribosyltransferase: AHALO_1830.
Xanthosine 5'-phosphate <=> Xanthosine. Xanthosine 5'-phosphate + H2O <=> Xanthosine + Orthophosphate (R02719, EC 3.1.3.5). Catalysed by 5'/3'-nucleotidase: umpG (AHALO_2649).
Xanthosine <=> Xanthine. Xanthosine + Orthophosphate <=> Xanthine + alpha-D-Ribose 1-phosphate (R02297, EC 2.4.2.1). Catalysed by purine/pyrimidine-nucleoside phosphorylase: AHALO_0841.
L-Asparagine <=> L-Aspartate. L-Asparagine + H2O <=> L-Aspartate + Ammonia (R00485, EC 3.5.1.1). Catalysed by L-asparaginase: AHALO_0609, ansB (AHALO_2456).
Sulfate <=> Adenylyl sulfate. ATP + Sulfate <=> Diphosphate + Adenylyl sulfate (R00529, EC 2.7.7.4). Catalysed by sulfate adenylyltransferase subunit 1: cysN1 (AHALO_0818), cysN2 (AHALO_2694); sulfate adenylyltransferase subunit 2: cysD1 (AHALO_0817), cysD2 (AHALO_2693); sulfate adenylyltransferase: AHALO_2563.
L-Asparagine <=> L-Aspartate. ATP + L-Aspartate + L-Glutamine + H2O <=> AMP + Diphosphate + L-Asparagine + L-Glutamate (R00578, EC 6.3.5.4). Catalysed by asparagine synthase (glutamine-hydrolysing): asnBII (AHALO_0062).
5-Phosphoribosylamine <=> 5-Phospho-alpha-D-ribose 1-diphosphate. 5-Phosphoribosylamine + Diphosphate + L-Glutamate <=> L-Glutamine + 5-Phospho-alpha-D-ribose 1-diphosphate + H2O (R01072, EC 2.4.2.14). Catalysed by amidophosphoribosyltransferase: purF (AHALO_0285).
L-Leucine <=> 4-Methyl-2-oxopentanoate. L-Leucine + 2-Oxoglutarate <=> 4-Methyl-2-oxopentanoate + L-Glutamate (R01090, EC 2.6.1.42). Catalysed by branched-chain amino acid aminotransferase: ilvE.
Apo-[acyl-carrier protein] <=> Acyl-carrier protein. CoA + Apo-[acyl-carrier protein] <=> Adenosine 3',5'-bisphosphate + Acyl-carrier protein (R01625, EC 2.7.8.7). Catalysed by holo-[acyl-carrier protein] synthase: acpS (AHALO_2414).
N-Acetylornithine <=> N-Acetyl-L-glutamate 5-semialdehyde. N-Acetylornithine + 2-Oxoglutarate <=> N-Acetyl-L-glutamate 5-semialdehyde + L-Glutamate (R02283, EC 2.6.1.11). Catalysed by acetylornithine/N-succinyldiaminopimelate aminotransferase: argD (AHALO_2359).
5-Phosphoribosylamine <=> 5'-Phosphoribosylglycinamide. ATP + 5-Phosphoribosylamine + Glycine <=> ADP + Orthophosphate + 5'-Phosphoribosylglycinamide (R04144, EC 6.3.4.13). Catalysed by phosphoribosylamine---glycine ligase: purD (AHALO_1430).
5'-Phosphoribosylglycinamide <=> 5'-Phosphoribosyl-N-formylglycinamide. 10-Formyltetrahydrofolate + 5'-Phosphoribosylglycinamide <=> Tetrahydrofolate + 5'-Phosphoribosyl-N-formylglycinamide (R04325, EC 2.1.2.2). Catalysed by phosphoribosylglycinamide formyltransferase 1: purN (AHALO_2723).
5'-Phosphoribosyl-N-formylglycinamide <=> 2-(Formamido)-N1-(5'-phosphoribosyl)acetamidine. ATP + 5'-Phosphoribosyl-N-formylglycinamide + L-Glutamine + H2O <=> ADP + Orthophosphate + 2-(Formamido)-N1-(5'-phosphoribosyl)acetamidine + L-Glutamate (R04463, EC 6.3.5.3). Catalysed by phosphoribosylformylglycinamidine synthase subunit PurS: purS (AHALO_0251); phosphoribosylformylglycinamidine synthase subunit PurQ / glutaminase: purQ; phosphoribosylformylglycinamidine synthase subunit PurL: purL (AHALO_2021).
2-(Formamido)-N1-(5'-phosphoribosyl)acetamidine <=> Aminoimidazole ribotide. ATP + 2-(Formamido)-N1-(5'-phosphoribosyl)acetamidine <=> ADP + Orthophosphate + Aminoimidazole ribotide (R04208, EC 6.3.3.1). Catalysed by phosphoribosylformylglycinamidine cyclo-ligase: purM (AHALO_0140).
Aminoimidazole ribotide <=> 5-Carboxyamino-1-(5-phospho-D-ribosyl)imidazole. ATP + Aminoimidazole ribotide + HCO3- <=> ADP + Orthophosphate + 5-Carboxyamino-1-(5-phospho-D-ribosyl)imidazole (R07404, EC 6.3.4.18). Catalysed by 5-(carboxyamino)imidazole ribonucleotide synthase: purK (AHALO_1750).
5-Carboxyamino-1-(5-phospho-D-ribosyl)imidazole <=> 1-(5-Phospho-D-ribosyl)-5-amino-4-imidazolecarboxylate (R07405, EC 5.4.99.18). Catalysed by 5-(carboxyamino)imidazole ribonucleotide mutase: purE (AHALO_1749), purE2 (AHALO_2172).
1-(5-Phospho-D-ribosyl)-5-amino-4-imidazolecarboxylate <=> 1-(5'-Phosphoribosyl)-5-amino-4-(N-succinocarboxamide)-imidazole. ATP + 1-(5-Phospho-D-ribosyl)-5-amino-4-imidazolecarboxylate + L-Aspartate <=> ADP + Orthophosphate + 1-(5'-Phosphoribosyl)-5-amino-4-(N-succinocarboxamide)-imidazole (R04591, EC 6.3.2.6). Catalysed by phosphoribosylaminoimidazole-succinocarboxamide synthase: purC (AHALO_0250).
1-(5'-Phosphoribosyl)-5-amino-4-(N-succinocarboxamide)-imidazole <=> 1-(5'-Phosphoribosyl)-5-amino-4-imidazolecarboxamide. 1-(5'-Phosphoribosyl)-5-amino-4-(N-succinocarboxamide)-imidazole <=> Fumarate + 1-(5'-Phosphoribosyl)-5-amino-4-imidazolecarboxamide (R04559, EC 4.3.2.2). Catalysed by adenylosuccinate lyase: purB (AHALO_0017).
1-(5'-Phosphoribosyl)-5-amino-4-imidazolecarboxamide <=> 1-(5'-Phosphoribosyl)-5-formamido-4-imidazolecarboxamide. 10-Formyltetrahydrofolate + 1-(5'-Phosphoribosyl)-5-amino-4-imidazolecarboxamide <=> Tetrahydrofolate + 1-(5'-Phosphoribosyl)-5-formamido-4-imidazolecarboxamide (R04560, EC 2.1.2.3). Catalysed by phosphoribosylaminoimidazolecarboxamide formyltransferase / IMP cyclohydrolase: purH.
5'-Phosphoribosylglycinamide <=> 5'-Phosphoribosyl-N-formylglycinamide. Formate + ATP + 5'-Phosphoribosylglycinamide <=> ADP + Orthophosphate + 5'-Phosphoribosyl-N-formylglycinamide (R06974, EC 6.3.1.21). Catalysed by phosphoribosylglycinamide formyltransferase 2: purT (AHALO_0136).
2-Octaprenyl-6-methoxy-1,4-benzoquinone <=> 2-Octaprenyl-3-methyl-6-methoxy-1,4-benzoquinone. 2-Octaprenyl-6-methoxy-1,4-benzoquinone + S-Adenosyl-L-methionine <=> 2-Octaprenyl-3-methyl-6-methoxy-1,4-benzoquinone + S-Adenosyl-L-homocysteine (R04990). Catalysed by demethylmenaquinone methyltransferase / 2-methoxy-6-polyprenyl-1,4-benzoquinol methylase: ubiE.
UDP-glucose <=> D-Glucose 1-phosphate. UTP + D-Glucose 1-phosphate <=> Diphosphate + UDP-glucose (R00289, EC 2.7.7.9). Catalysed by UTP--glucose-1-phosphate uridylyltransferase: galU (AHALO_0797).
Enzyme N6-(dihydrolipoyl)lysine + NAD+ <=> Enzyme N6-(lipoyl)lysine + NADH + H+ (R07618, EC 1.8.1.4). Catalysed by dihydrolipoyl dehydrogenase: lpdA.

Other genes on the map:
plsX (AHALO_2348): acyl phosphate synthase [K03621; EC 2.3.1.274]

Modules complete in this genome:
Valine/isoleucine biosynthesis, pyruvate => valine / 2-oxobutanoate => isoleucine (M00019)
Cysteine biosynthesis, serine => cysteine (M00021)
Shikimate pathway, phosphoenolpyruvate + erythrose-4P => chorismate (M00022)
Tryptophan biosynthesis, chorismate => tryptophan (M00023)
Histidine biosynthesis, PRPP => histidine (M00026)
Pantothenate biosynthesis, valine/L-aspartate => pantothenate (M00119)
Threonine biosynthesis, aspartate => homoserine => threonine (M00018)
Heme biosynthesis, plants and bacteria, glutamate => heme (M00121)
Leucine biosynthesis, 2-oxoisovalerate => 2-oxoisocaproate (M00432)
